Auxin biosynthesis|Tryptophan synthesis in an organism or community that the file does not name
Subsystem of MEint3119Balanced (celawson87/reverseEcology), a genome-scale metabolic model of an organism or community that the file does not name. It holds 3 reactions and 1 gene.

1. (1S,2R)-1-C-(indol-3-yl)glycerol 3-phosphate, EC 4.1.2.8, 4.2.1.20
   Indoleglycerol phosphate <-> Glyceraldehyde3-phosphate + indol  (cytoplasm)
   Genes: kb|g.236114.CDS.520 and unknown gene

2. L-Serine hydro-lyase (adding indoleglycerol-phosphate), EC 4.2.1.20
   indol + L-Serine -> H2O + L-Tryptophan  (cytoplasm)
   Genes: kb|g.236114.CDS.520 and unknown gene

3. L-Serine hydro-lyase (adding indoleglycerol-phosphate), EC 4.2.1.20
   Indoleglycerol phosphate + L-Serine -> H2O + Glyceraldehyde3-phosphate + L-Tryptophan  (cytoplasm)
   Genes: kb|g.236114.CDS.520 and unknown gene